A KEGG organism pathway
Organism: Ehrlichia chaffeensis Heartland (Prokaryotes > Bacteria > Alphaproteobacteria > Ehrlichia)
Projected from a reference pathway through KEGG orthologs, so not all of it need apply to this organism.

Reaction sequence 1 (genes listed for only part of it):
Step 1: GTP => Formamidopyrimidine nucleoside triphosphate. GTP + H2O <=> Formamidopyrimidine nucleoside triphosphate (R00428, EC 3.5.4.16). Catalysed by GTP cyclohydrolase IA: ECHHL_0575.
Step 2: Formamidopyrimidine nucleoside triphosphate => 2,5-Diaminopyrimidine nucleoside triphosphate. Formamidopyrimidine nucleoside triphosphate + H2O <=> 2,5-Diaminopyrimidine nucleoside triphosphate + Formate (R05046, EC 3.5.4.16). Catalysed by GTP cyclohydrolase IA: ECHHL_0575.
Step 3: 2,5-Diaminopyrimidine nucleoside triphosphate <=> 2,5-Diamino-6-(5'-triphosphoryl-3',4'-trihydroxy-2'-oxopentyl)-amino-4-oxopyrimidine (R05048, EC 3.5.4.16). Catalysed by GTP cyclohydrolase IA: ECHHL_0575.
Step 4: 2,5-Diamino-6-(5'-triphosphoryl-3',4'-trihydroxy-2'-oxopentyl)-amino-4-oxopyrimidine => 7,8-Dihydroneopterin 3'-triphosphate. 7,8-Dihydroneopterin 3'-triphosphate + H2O <=> 2,5-Diamino-6-(5'-triphosphoryl-3',4'-trihydroxy-2'-oxopentyl)-amino-4-oxopyrimidine (R04639, EC 3.5.4.16). Catalysed by GTP cyclohydrolase IA: ECHHL_0575.
Step 5: 7,8-Dihydroneopterin 3'-triphosphate => Dihydroneopterin phosphate. Reaction R04638. No gene is listed for this step.
Step 6: Dihydroneopterin phosphate => 7,8-Dihydroneopterin. Reaction R04621. No gene is listed for this step.
Step 7: 7,8-Dihydroneopterin => 6-(Hydroxymethyl)-7,8-dihydropterin. 7,8-Dihydroneopterin <=> Glycolaldehyde + 6-(Hydroxymethyl)-7,8-dihydropterin (R03504, EC 4.1.2.25). Catalysed by 7,8-dihydroneopterin aldolase/epimerase/oxygenase: ECHHL_0566.
Step 8: 6-(Hydroxymethyl)-7,8-dihydropterin => 6-Hydroxymethyl-7,8-dihydropterin diphosphate. ATP + 6-(Hydroxymethyl)-7,8-dihydropterin <=> AMP + 6-Hydroxymethyl-7,8-dihydropterin diphosphate (R03503, EC 2.7.6.3). Catalysed by 2-amino-4-hydroxy-6-hydroxymethyldihydropteridine diphosphokinase: folK (ECHHL_0298).
Step 9: From the product of step 7: 6-(Hydroxymethyl)-7,8-dihydropterin => Dihydropteroate. 6-(Hydroxymethyl)-7,8-dihydropterin + 4-Aminobenzoate <=> Dihydropteroate + H2O (R03066, EC 2.5.1.15). Catalysed by dihydropteroate synthase: folP (ECHHL_0325).
Step 10: From the product of step 8: 6-Hydroxymethyl-7,8-dihydropterin diphosphate => Dihydropteroate. 6-Hydroxymethyl-7,8-dihydropterin diphosphate + 4-Aminobenzoate <=> Diphosphate + Dihydropteroate (R03067, EC 2.5.1.15). Catalysed by dihydropteroate synthase: folP.
Step 11: Dihydropteroate => Dihydrofolate. ATP + Dihydropteroate + L-Glutamate <=> ADP + Orthophosphate + Dihydrofolate (R02237, EC 6.3.2.12, 6.3.2.17). Catalysed by dihydrofolate synthase / folylpolyglutamate synthase: folC (ECHHL_0619).
Step 12: Dihydrofolate <=> Tetrahydrofolate. Reaction R00936 or R00939. No gene is listed for this step.

Further reactions:
GTP => 2,5-Diamino-6-(5-phospho-D-ribosylamino)pyrimidin-4(3H)-one. GTP + 4 H2O <=> Formate + 2,5-Diamino-6-(5-phospho-D-ribosylamino)pyrimidin-4(3H)-one + 2 Orthophosphate (R00425, EC 3.5.4.25). Catalysed by GTP cyclohydrolase II: ECHHL_1012.
7,8-Dihydroneopterin => 7,8-Dihydroxanthopterin. 7,8-Dihydroneopterin + Oxygen <=> 7,8-Dihydroxanthopterin + Formate + Glycolaldehyde (R11037, EC 1.13.11.81). Catalysed by 7,8-dihydroneopterin aldolase/epimerase/oxygenase: ECHHL_0566.
7,8-Dihydroneopterin <=> 7,8-Dihydromonapterin (R11073, EC 5.1.99.8). Catalysed by 7,8-dihydroneopterin aldolase/epimerase/oxygenase: ECHHL_0566.
Tetrahydrofolate <=> THF-L-glutamate. ATP + Tetrahydrofolate + L-Glutamate <=> ADP + Orthophosphate + THF-L-glutamate (R00942, EC 6.3.2.17). Catalysed by dihydrofolate synthase / folylpolyglutamate synthase: folC.
THF-polyglutamate <=> THF-polyglutamate. ATP + THF-polyglutamate(n) + L-Glutamate <=> ADP + Orthophosphate + THF-polyglutamate(n+1) (R04241, EC 6.3.2.17). Catalysed by dihydrofolate synthase / folylpolyglutamate synthase: folC.

Name of this pathway: Folate biosynthesis - Ehrlichia chaffeensis Heartland
KEGG pathway echa00790
Class: Metabolism > Metabolism of cofactors and vitamins
